Arginine and proline metabolism in Weissella viridescens DSM 20410
Subsystem of EMBL GEMs Weissella viridescens DSM 20410, a genome-scale metabolic model of Weissella viridescens DSM 20410. It holds 6 reactions and 5 genes.
The model file names no subsystems; reactions are grouped by the subsystem or pathway that their identifiers have in BiGG, VMH, KEGG or MetaCyc, so a group may be only a fragment of its pathway.

- 2 ATP + L-Glutamine + H2O + Bicarbonate -> 2 ADP + Carbamoyl phosphate + L-Glutamate + 2 H+ + Phosphate in the cytosol. Carbamoyl-phosphate synthase (glutamine-hydrolysing) (EC 6.3.5.5), encoded by WP_057746928.1 and WP_057746930.1.
- Carbamoyl phosphate + Ornithine <-> L-Citrulline + H+ + Phosphate in the cytosol. Ornithine carbamoyltransferase (EC 2.1.3.3), no gene assigned.
- 2-Oxoglutarate + Ornithine -> L-Glutamate + L-Glutamate 5-semialdehyde in the cytosol. Ornithine transaminase (EC 2.6.1.13), no gene assigned.
- L-Glutamate 5-semialdehyde -> 1-Pyrroline-5-carboxylate + H+ + H2O in the cytosol. L-glutamate 5-semialdehyde dehydratase (spontaneous), spontaneous (no gene).
- 1-Pyrroline-5-carboxylate + 2 H+ + Nicotinamide adenine dinucleotide phosphate - reduced -> Nicotinamide adenine dinucleotide phosphate + L-Proline in the cytosol. Pyrroline-5-carboxylate reductase (EC 1.5.1.2), encoded by WP_057743976.1 or WP_057746043.1 or WP_057746620.1.
- 1-Pyrroline-5-carboxylate + 2 H+ + Nicotinamide adenine dinucleotide - reduced -> Nicotinamide adenine dinucleotide + L-Proline in the cytosol. Pyrroline-5-carboxylate reductase(nadh) (EC 1.5.99.8), encoded by WP_057743976.1 or WP_057746043.1.

Genes: WP_057746928.1, WP_057746930.1, WP_057743976.1, WP_057746043.1, WP_057746620.1